EXTRACELLULAR EXCHANGE in an organism or community that the file does not name
Subsystem of AUG15_reduced_model_CF_ZeLa_P6_Bio146 (LewisLabUCSD/iCHO3K), a genome-scale metabolic model of an organism or community that the file does not name. It holds 110 reactions.

Boundary reactions, extracellular space, leaves the system: 11-Dehydro-thromboxane B2; 7,8-dihydrobiopterin; dopamine-3-o-glucuronide; dopamine-4-o-glucuronide; 5-s-cysteinylglycine dopa; homovanillate; n-acetylneuraminate; keto-phenylpyruvate; 5beta-cholestane-3alpha,7alpha,26-triol; 1 methylnicotinamide c7h9n2o; 2 hydroxybutyrate c4h7o3; 2-hydroxyphenylacetate; 3,4-dihydroxyphenylethyleneglycol; 3',5'-cyclic gmp; 3-methylimidazoleacetic acid; 4-aminobutanoate; 4-aminobutanal; 5-oxoproline; acetate; Acetone; n-acetyl-d-glucosamine; vi3neuac-nlc6cer; 1-alkyl 2-lysoglycerol 3-phosphocholine; beta-alanine; bilirubin beta-diglucuronide; (5z,9e,14z)-(8xi,11r,12s)-11,12-epoxy-8-hydroxyicosa-5,9,14-trienoate; camp c10h11n5o6p; spermine dialdehyde; spermidine dialdehyde; citrate; carbon monoxide; creatine cytosol; cervonic acid, c22:6 n-3; cytosine; chondroitin sulfate e (galnac4,6dis-glca) proteoglycan; deoxycytidine; deoxyguanosine; deoxyuridine; formate; galactitol; d-glucuronate; l-glutamate(1-); glycine; (s)-glycerate; oxidized glutathione; guanine; apoa1; lactose-6p; galactosylglycerol; prostaglandin a2; prostaglandin e3; hypoxanthine; l-iduronate; indole 3 acetate c10h8no2; (r)-lactate; (s)-lactate; l-cystine; d-mannose; nicotinamide; 9-o-acetylated gd3; oxalate; prostaglandin-b2; prostaglandin e1; 5-phospho-alpha-d-ribose 1-diphosphate; ubiquinol-10; (s)-3-sulfonatolactate(2-); thymine c5h6n2o2; thiosulfate; ump c9h11n2o9p; uracil; urate c5h4n4o3; omega hydroxy dodecanoate (n-c12:0); omega hydroxy tetradecanoate (n-c14:0); choline c5h14no; cholate c; n(1)-acetylspermidine; 11-cis-eicosenoate; 5-s-glutathionyl-dopamine; 18r-hydroxy-5z,8z,11z,14z,16e-eicosapentaenoic acid; trans-delta-2-heptadecanoic acid.

Boundary reactions, extracellular space, both ways: trans 4 hydroxy l proline c5h9no3; l-alanine; (r)-3-hydroxybutanoate; ethanol; proton; h2o; bicarbonate; o2; phosphate; sulfate.

Boundary reactions, extracellular space, enters the system: l-argininium(1+); l-asparagine; l-aspartate(1-); l-cysteine; d-glucose; l-glutamine; l-histidine; l-isoleucine; l-leucine; l-lysinium(1+); l-methionine; ammonium; l-phenylalanine; l-proline; pyruvate; l-serine; l-threonine; l-tryptophan; l-tyrosine; l-valine.